AGORA2 Bifidobacterium breve JCM 7019: genome-scale metabolic model of Bifidobacterium breve JCM 7019 (version 2.01)
AGORA2 reconstructs the metabolism of human-associated microbes: drafts from KBase/ModelSEED refined with the DEMETER pipeline (Heinken et al. 2023, PMID 36658342).

The model has 1041 reactions, 934 metabolites and 526 genes. Metabolites by compartment: cytosol 789, extracellular space 145.

Subsystems (reactions, genes):
- Exchange/demand reaction: 157, 107
- Transport, extracellular: 144, 74
- Glycerophospholipid metabolism: 111, 8
- Fatty acid synthesis: 63, 5
- Cell wall biosynthesis: 48, 15
- Nucleotide interconversion: 38, 24
- Glycolysis/gluconeogenesis: 23, 22
- Starch and sucrose metabolism: 23, 12
- Folate metabolism: 21, 12
- Valine, leucine, and isoleucine metabolism: 19, 10
- Ubiquinone and other terpenoid-quinone biosynthesis: 18, 0
- Methionine and cysteine metabolism: 18, 13
- Peptide metabolism: 18, 2
- Pentose phosphate pathway: 17, 17
- NAD metabolism: 16, 12
- Vitamin B12 metabolism: 15, 0
- Aminosugar metabolism: 15, 19
- Pyruvate metabolism: 13, 12
- Citric acid cycle: 13, 6
- Glycine, serine, alanine, and threonine metabolism: 13, 13
- Terpenoid backbone biosynthesis: 13, 7
- Arginine and proline metabolism: 12, 14
- Purine synthesis: 11, 10
- Plant polysaccharide degradation: 11, 4
- Fructose and mannose metabolism: 11, 6
- Thiamine metabolism: 10, 8
- Pyrimidine synthesis: 10, 18
- Histidine metabolism: 10, 10
- Phenylalanine metabolism: 10, 10
- Pyrimidine catabolism: 10, 4
- Vitamin B6 metabolism: 8, 6
- Lysine metabolism: 8, 5
- CoA synthesis: 7, 6
- Alanine and aspartate metabolism: 7, 11
- Heme synthesis: 7, 1
- Galactose metabolism: 7, 13
- Bile acid metabolism: 7, 0
- Urea cycle: 6, 3
- Tryptophan metabolism: 6, 5
- Vitamin B2 metabolism: 5, 5
- Glutamate metabolism: 5, 7
- Purine catabolism: 4, 7
- Propanoate metabolism: 4, 7
- Nucleotide salvage pathway: 4, 3
- Glutathione metabolism: 4, 2
- Beta-alanine metabolism: 3, 1
- Reactions with no subsystem: 3, 6
- Cholesterol metabolism: 3, 1
- Glyoxylate and dicarboxylate metabolism: 3, 3
- Tyrosine metabolism: 3, 9
- Inositol phosphate metabolism: 3, 1
- Unassigned: 3, 3
- Pentose and glucuronate interconversions: 2, 3
- Fatty acid oxidation: 2, 0
- Nucleotide sugar metabolism: 2, 2
- Lipopolysaccharide biosynthesis: 2, 2
- tRNA Charging: 2, 2
- Methane metabolism: 1, 1
- Butanoate metabolism: 1, 1
- Biotin metabolism: 1, 1
- Tetrahydrobiopterin metabolism: 1, 1
- Miscellaneous: 1, 1
- Oxidative phosphorylation: 1, 1
- Lipoate metabolism: 1, 1
- ROS detoxification: 1, 1
- Others: 1, 1
- Sulfur metabolism: 1, 1